Terpenoid backbone biosynthesis in an organism or community that the file does not name
Subsystem of gapfilled_cpd15540_c0 (C-CoMP-STC/GEM-mit1002), a genome-scale metabolic model of an organism or community that the file does not name. It holds 9 reactions and 9 genes.
The model file names no subsystems; reactions are grouped by the subsystem or pathway that their identifiers have in BiGG, VMH, KEGG or MetaCyc, so a group may be only a fragment of its pathway.

- NADP + 2-C-methyl-D-erythritol4-phosphate ⇌ NADPH + H+ + 1-deoxy-D-xylulose5-phosphate in the cytosol. 1-Deoxy-D-xylulose-5-phosphate isomeroreductase (EC 1.1.1.267), encoded by 984.
- 2 NADPH + 2 H+ + HMG-CoA → 2 NADP + CoA + Mevalonic acid in the cytosol. (R)-Mevalonate:NADP+ oxidoreductase (CoA acylating) (EC 1.1.1.34), encoded by 3531 or 776.
- NADH + H+ + 1-Hydroxy-2-methyl-2-butenyl 4-diphosphate → H2O + NAD + DMAPP in the cytosol. 1-hydroxy-2-methyl-2-(E)-butenyl 4-diphosphate reductase (dmpp) (EC 1.17.1.2), encoded by 2649.
- CTP + 2-C-methyl-D-erythritol4-phosphate → PPi + 4--cytidine5-diphospho-2-C-methyl-D-erythritol in the cytosol. CTP: 2-C-Methyl-D-erythritol 4-phosphate cytidylyltransferase (EC 2.7.7.60), encoded by 611.
- ATP + 4--cytidine5-diphospho-2-C-methyl-D-erythritol → ADP + H+ + 2-phospho-4--cytidine5-diphospho-2-C-methyl-D-erythritol in the cytosol. ATP:4-(Cytidine 5'-diphospho)-2-C-methyl-D-erythritol 2-phosphotransferase (EC 2.7.1.148), encoded by 1449.
- 2-phospho-4--cytidine5-diphospho-2-C-methyl-D-erythritol ⇌ CMP + 2-C-methyl-D-erythritol2-4-cyclodiphosphate in the cytosol. 2-Phospho-4-(cytidine 5'-diphospho)-2-C-methyl-D-erythritol CMP-lyase (cyclizing) (EC 4.6.1.12), encoded by 610.
- NADPH + H+ + 1-Hydroxy-2-methyl-2-butenyl 4-diphosphate → H2O + NADP + Isopentenyldiphosphate in the cytosol. isopentenyl-diphosphate:NAD(P)+ oxidoreductase (EC 1.17.1.2), encoded by 2649.
- Isopentenyldiphosphate + Geranyldiphosphate → PPi + H+ + Farnesyldiphosphate in the cytosol. Geranyl-diphosphate:isopentenyl-diphosphate geranyltrans-transferase (EC 2.5.1.10), encoded by 2602.
- 5 Isopentenyldiphosphate + Farnesyldiphosphate → 5 PPi + 5 H+ + Farnesylfarnesylgeraniol in the cytosol. (2E,6E)-farnesyl-diphosphate:isopentenyl-diphosphate farnesyltranstransferase (adding 5 isopentenyl units) (EC 2.5.1.90), encoded by 559.

Genes: 984, 3531, 776, 610, 1449, 2649, 611, 2602, 559